One subsystem of AGORA2 Escherichia coli P0301867 4, a genome-scale metabolic model of Escherichia coli P0301867 4, version 2.01: 22 reactions and 24 genes.

- L-homoserine + Succinyl-CoA => CoA + O-Succinyl-L-homoserine in the cytosol. homoserine O-succinyltransferase (EC 2.3.1.46), encoded by 1116068.3.4764.peg. MetaNetX MNXR3051.
- L-cysteine + O-Succinyl-L-homoserine <=> L-cystathionine + H+ + Succinate in the cytosol. O-succinylhomoserine lyase reversible (EC 4.2.99.9), encoded by ECP03018674_RS23715. MetaNetX MNXR15065.
- L-cystathionine + H2O => L-homocysteine + Ammonium + Pyruvate in the cytosol. cystathionine b-lyase (EC 4.4.1.8), encoded by 1116068.3.3632_18.peg. MetaNetX MNXR93712.
- L-homocysteine + L-serine => L-cystathionine + H2O in the cytosol. Cystathionine Beta-Synthase (EC 4.2.1.22), encoded by 1116068.3.2941_5.peg or 1116068.3.2949_5.peg. Rhea 10115; KEGG R01290; MetaNetX MNXR97019.
- S-Adenosyl-L-methionine + L-homocysteine => S-Adenosyl-L-homocysteine + H+ + L-methionine in the cytosol. homocysteine S-methyltransferase (EC 2.1.1.10), encoded by 1116068.3.782.peg. MetaNetX MNXR2929.
- 5 Methyltetrahydropteroyltri L glutamate + S-Adenosyl-L-homocysteine + H+ <=> S-Adenosyl-L-methionine + Tetrahydropteroyltri L glutamate in the cytosol. Methyltransferase (EC 2.1.1.-), encoded by ECP03018674_RS22920. MetaNetX MNXR29256.
- S-Adenosyl-L-homocysteine + H2O <=> Adenine + S-Ribosyl-L-homocysteine in the cytosol. S-adenosylhomocysteine nucleosidase reversible (EC 3.2.2.9), encoded by ECP03018674_RS02775 and ECP03018674_RS02775. MetaNetX MNXR579.
- S-Ribosyl-L-homocysteine => 4,5-dihydroxy-2,3-pentanedione + L-homocysteine in the cytosol. S-ribosylhomocysteine cleavage enzyme (EC 4.4.1.21), encoded by ECP03018674_RS16245. MetaNetX MNXR4623.
- L-homocysteine + S-Methyl-L-methionine => H+ + 2 L-methionine in the cytosol. Homocysteine Methyltransferase (EC 2.1.1.10), encoded by ECP03018674_RS04085. MetaNetX MNXR2930.
- ATP + H2O + L-methionine => S-Adenosyl-L-methionine + phosphate + Diphosphate in the cytosol. Methionine Adenosyltransferase (EC 2.5.1.6), encoded by ECP03018674_RS17905. Rhea 21083; KEGG R00177; MetaNetX MNXR101407.
- L-Methionine Sulfoxide + Reduced thioredoxin <=> H2O + L-methionine + Oxidized thioredoxin in the cytosol. L-methionine-S-oxide reductase, reversible (EC 1.8.4.13, 1.8.4.14), encoded by ECP03018674_RS25185. MetaNetX MNXR83306.
- O-Acetyl-L-serine + Reduced thioredoxin + thiosulfate(2-) <=> Acetate + L-cysteine + H+ + Sulfite + Oxidized thioredoxin in the cytosol. cysteine synthase (Thiosulfate) (EC 2.5.1.47), encoded by ECP03018674_RS14975. MetaNetX MNXR82091.
- L-cysteine + H2O => Hydrogen sulfide + Ammonium + Pyruvate in the cytosol. Cysteine Desulfhydrase (EC 4.4.1.1), encoded by ECP03018674_RS18420. MetaNetX MNXR82085.
- O-Acetyl-L-serine + Hydrogen sulfide => Acetate + L-cysteine + H+ in the cytosol. cysteine synthase (EC 2.5.1.47), encoded by 1116068.3.2941_5.peg or 1116068.3.2949_5.peg. MetaNetX MNXR30965.
- O-Acetyl-L-homoserine + L-cysteine => Acetate + L-cystathionine + H+ in the cytosol. O-Acetyl-L-homoserine succinate-lyase (adding cysteine) (EC 2.5.1.48), encoded by 1116068.3.4696.peg. MetaNetX MNXR79604.
- 5-Methyltetrahydrofolate + L-homocysteine => H+ + L-methionine + 5,6,7,8-Tetrahydrofolate in the cytosol. Methionine Synthase (EC 2.1.1.13), encoded by 1116068.3.4772.peg. Rhea 11175; KEGG R00946; MetaNetX MNXR101481.
- 5 Methyltetrahydropteroyltri L glutamate + L-homocysteine => L-methionine + Tetrahydropteroyltri L glutamate in the cytosol. 5 methyltetrahydropteroyltriglutamate homocysteine S methyltransferase (EC 2.1.1.14), encoded by 1116068.3.4535_18.peg. MetaNetX MNXR7613.
- H2O + O-Succinyl-L-homoserine <=> 2-Oxobutanoate + H+ + Ammonium + Succinate in the cytosol. O-succinylhomoserine lyase (elimination), reversible (EC 4.2.99.9), encoded by ECP03018674_RS23715. MetaNetX MNXR84197.
- Phosphoadenosine phosphosulfate + Reduced thioredoxin => 2 H+ + adenosine 3,5-bismonophosphate(4-) + Sulfite + Oxidized thioredoxin in the cytosol. RE3009C, encoded by unknown gene and ECP03018674_RS16665. MetaNetX MNXR83571.
- Acetyl-CoA + L-serine => O-Acetyl-L-serine + CoA in the cytosol. Serine acetyltransferase (EC 2.3.1.30), encoded by 1116068.3.4279_1.peg or 1116068.3.768_4.peg. MetaNetX MNXR4808.
- 2-keto-4-methylthiobutyrate + L-glutamate => 2-Oxoglutarate + L-methionine in the cytosol. 2-keto-4-methylthiobutyrate transamination (EC 2.6.1.5, 2.6.1.57), encoded by ECP03018674_RS05230. KEGG R07396; MetaNetX MNXR95923.
- L-serine => Ammonium + Pyruvate in the cytosol. L-Serine Ammonia-Lyase Ec:4.3.1.17, encoded by (ECP03018674_RS16830 or ECP03018674_RS18970 or ECP03018674_RS11860) and (ECP03018674_RS18970 or ECP03018674_RS16830 or ECP03018674_RS11860). MetaNetX MNXR84190.

Subsystem: Methionine and cysteine metabolism